refData_noConstraints (opencobra/cobratoolbox): Vitamin B2 metabolism
Organism: Homo sapiens
7 reactions and 9 genes.

1. FAD diphosphatase, EC 3.6.1.9
   Water + Flavin adenine dinucleotide oxidized -> 2 proton + AMP + FMN  (cytosol)
   Genes: (ENPP1) or (ENPP3)
   Evidence: PMID 1315502

2. acid phosphatase (FMN), EC 3.1.3.2
   Water + FMN -> hydrogenphosphate + Riboflavin  (cytosol)
   Genes: (ACP1) or (ACP1) or (ACP1) or (ACP3) or (ACP6) or (ACP5)
   Evidence: PMID 8522318
   Note: INVALID ECO TERM: IFH

3. riboflavin kinase, EC 2.7.1.26
   ATP + Riboflavin -> ADP + proton + FMN  (cytosol)
   Genes: RFK

4. FMN adenylyltransferase, EC 2.7.7.2
   ATP + proton + FMN -> Diphosphate + Flavin adenine dinucleotide oxidized  (cytosol)
   Genes: (FLAD1) or (FLAD1)
   Evidence: PMID 16643857, 17049878

5. RE3347, EC 1.5.1.29
   proton + Nicotinamide adenine dinucleotide - reduced + Flavin adenine dinucleotide oxidized <-> Nicotinamide adenine dinucleotide + Flavin adenine dinucleotide reduced  (cytosol)
   Evidence: PMID 10620517

6. FAD diphosphatase, EC 3.6.1.18, 3.6.1.9
   Water + Flavin adenine dinucleotide oxidized -> 2 proton + AMP + FMN  (extracellular space)
   Genes: ENPP1

7. ferroxidase, EC 1.16.3.1
   O2 + 4 proton + 4 Fe2+ -> 2 Water + 4 Fe3+  (cytosol)
   Genes: HEPH